bin_101 (hariszaf/microbetag): genome-scale metabolic model of an organism or community that the file does not name
File bin_101.xml in the GitHub repository hariszaf/microbetag.

The model has 1460 reactions, 1047 metabolites and 445 genes. Metabolites by compartment: cytosol 703, extracellular space 186, periplasm 158.
The model file names no subsystems; reactions are grouped by the subsystem or pathway that their identifiers have in BiGG, VMH, KEGG or MetaCyc, so a group may be only a fragment of its pathway.

Subsystems (reactions, genes):
- Reactions with no subsystem: 191, 6
- Transport: 120, 71
- Transport, Inner Membrane: 105, 51
- Nucleotide Salvage Pathway: 83, 34
- Glycerophospholipid metabolism: 80, 7
- Cofactor and Prosthetic Group Biosynthesis: 69, 44
- Transport, Outer Membrane Porin: 52, 3
- Alternate Carbon Metabolism: 52, 38
- Cell Envelope Biosynthesis: 42, 18
- Transport, extracellular: 28, 7
- Amino Acid Metabolism: 27, 3
- Inorganic Ion Transport and Metabolism: 25, 16
- Purine and Pyrimidine Biosynthesis: 22, 16
- Membrane Lipid Metabolism: 19, 10
- Valine, leucine, and isoleucine metabolism: 16, 12
- Nucleotide Metabolism: 16, 7
- Histidine metabolism: 16, 15
- Murein Recycling: 15, 5
- Glycolysis / Gluconeogenesis: 15, 17
- Fatty Acid Metabolism: 14, 2
- Arginine and proline metabolism: 14, 11
- Methionine Metabolism: 14, 9
- Tyrosine, Tryptophan, and Phenylalanine Metabolism: 14, 15
- Oxidative Phosphorylation: 13, 8
- Amino acids and related molecules: 13, 10
- Folate Metabolism: 12, 12
- ATP-driven transport: 11, 10
- Threonine and Lysine Metabolism: 11, 8
- Cofactor and Prosthetic Group Metabolism: 11, 6
- Pentose phosphate pathway: 11, 11
- Citric Acid Cycle: 10, 10
- Pyruvate metabolism: 10, 10
- Exchange and demand reactions: 9, 0
- Fructose and mannose metabolism: 9, 3
- Alternate Carbon and Nitrogen source, Amines and Polyamines Metabolism: 9, 3
- Transport, Outer Membrane: 8, 0
- Murein Biosynthesis: 8, 4
- Cysteine Metabolism: 8, 8
- Nitrogen metabolism: 8, 7
- Secondary transporters: 7, 2
- Glycine and Serine Metabolism: 7, 6
- Glutamate metabolism: 7, 6
- PHAs Metabolism: 6, 0
- Butanoate metabolism: 6, 1
- Purine metabolism: 6, 3
- Pyrimidine metabolism: 6, 6
- Valine, leucine and isoleucine degradation: 6, 4
- Iron uptake and metabolism: 6, 2
- Metabolite Repair: 6, 1
- Central Metabolism: 5, 4
- Nucleotides and nucleic acids: 5, 3
- 4 hydroxyphenylacetate catabolism: 5, 1
- D-Arginine and D-ornithine metabolism: 5, 1
- Sulfur metabolism: 5, 0
- Pyrimidine catabolism: 5, 4
- Lipids: 4, 3
- Nucleotides: 4, 4
- Alanine and Aspartate Metabolism: 4, 7
- Stickland Reaction: 4, 2
- Phenylalanine, tyrosine and tryptophan biosynthesis: 4, 2
- Aromatic Compound degradation: 4, 1
- Galactose metabolism: 4, 2
- Folate biosynthesis: 4, 2
- Glyoxylate and dicarboxylate metabolism: 4, 6
- Fatty acid synthesis: 4, 4
- Energy Production and Conversion: 4, 3
- Anaplerotic Reactions: 4, 3
- Transport, ABC system: 3, 11
- Transport of unknown mechanism: 3, 0
- Glycine, serine and threonine metabolism: 3, 3
- Oxidoreduction of electron transfer metabolites: 3, 3
- PEP-dependent transporter: 3, 0
- Terpenoid backbone biosynthesis: 3, 2
- NAD Metabolism: 3, 2
- TCA cycle: 3, 4
- 1 2 Propanediol Catabolism: 2, 1
- Alanine, aspartate and glutamate metabolism: 2, 2
- Carbohydrate Metabolism: 2, 1
- Methylglyoxal Metabolism: 2, 1
- Transport, solvent extrusion: 2, 1
- Riboflavin metabolism: 2, 2
- Polyprenyl Metabolism: 2, 1
- Energy Metabolism: 2, 3
- One carbon pool by folate: 2, 2
- Lipid Metabolism: 2, 2
- Tyrosine metabolism: 2, 1
- Amino acid metabolism: Valine, Leucine and Isoleucine biosynthesis: 2, 1
- Channel-type facilitator: 2, 2
- Mannan Metabolism: 2, 0
- Propanoate metabolism: 2, 1
- Mannitol Metabolism: 2, 0
- Biomass and maintenance functions: 2, 1
- Gluconeogenesis: 2, 0
- Cell Wall/Membrane/Envelope Metabolism: 2, 2
- Pantothenate and CoA biosynthesis: 1, 1
- Aromatic Compounds Degradation, B Ketoadipate pathway: 1, 0
- Benzoate degradation: 1, 1
- Cofactor and Prosthetic Group Biosynthesis, Thiamine Metabolism: 1, 0
- PHB byosynthesis: 1, 0
- Alternate Carbon, Butanediol Metabolism: 1, 1
- IMP Biosynthesis: 1, 1
- Other Amino Acid Metabolism: 1, 1
- Cell Envelope Biosynthesis, Cellulose Metabolism: 1, 0
- Alternate Carbon and Nitrogen source, Nucleotide Metabolism: 1, 1
- Other function: 1, 1
- Glycerolipid metabolism: 1, 0
- Lysine biosynthesis: 1, 0
- Alternate Carbon and Nitrogen source, D Amino acids Metabolism: 1, 0
- Formaldehyde Metabolism: 1, 0
- Cholesterol metabolism: 1, 1
- Lysine degradation: 1, 0
- Lysine metabolism: 1, 1
- Putative Transporters: 1, 0
- Glyoxylate Metabolism: 1, 1
- Calvin cycle/Pentose phosphate pathway: 1, 0
- Glutathione metabolism: 1, 1
- Hydrogen production: 1, 3
- Nitrite metabolism: 1, 1
- Fatty Acid Degradation: 1, 1
- Teichoic acid biosynthesis: 1, 0
- Citrate cycle (TCA cycle): 1, 1
- Fatty acid elongation: 1, 3
- Inositol Metabolism: 1, 1
- Vitamins and Cofactor Biosynthesis: 1, 1
- Nicotinate and nicotinamide metabolism: 1, 1
- Aromatic Acid Breakdown: 1, 1
- Ubiquinone and other terpenoid-quinone biosynthesis: 1, 0
- Glycolysis: 1, 1
- CoA Biosynthesis: 1, 1
- Purine metabolism (De novo): 1, 1
- Translation: 1, 0
- Raffinose Metabolism: 1, 1
- Alternate Carbon source: 1, 1
- Redox Metabolism: 1, 0
- Phosphate and sulfur: 1, 0
- Sulfur Cysteine and methionine metabolism: 1, 0
- Thiamine metabolism: 1, 0
- Porphyrin and chlorophyll metabolism: 1, 0
- Tryptophan metabolism: 1, 2
- Aminosugar metabolism: 1, 1
- Amino sugar and nucleotide sugar metabolism: 1, 1

Biomass reaction Biomass reaction: 0.000223 10-Formyltetrahydrofolate + 0.513689 L-Alanine + 0.000223 S-Adenosyl-L-methionine + 0.295792 L-Arginine + 0.241055 L-Asparagine + 0.241055 L-Aspartate + 54.1248 ATP + 0.005205 Calcium + 0.005205 Chloride + 0.000576 Coenzyme A + 0.0001 Co2+ + 0.133508 CTP + 0.000709 Copper + 0.09158 L-Cysteine + 0.026166 DATP + 0.027017 DCTP + 0.027017 DGTP + 0.026166 DTTP + 0.000223 Flavin adenine dinucleotide oxidized + 0.006715 Fe2+ + 0.007808 Iron (Fe3+) + 0.26316 L-Glutamine + 0.26316 L-Glutamate + 0.612638 Glycine + 0.215096 GTP + 48.6015 H2O + 0.094738 L-Histidine + 0.290529 L-Isoleucine + 0.195193 Potassium + 0.450531 L-Leucine + 0.343161 L-Lysine + 0.153686 L-Methionine + 0.008675 Magnesium + 0.000223 5,10-Methylenetetrahydrofolate + 0.000691 Manganese + 0.0001 Menaquinol 8 + 0.001831 Nicotinamide adenine dinucleotide + 0.000447 Nicotinamide adenine dinucleotide phosphate + 0.185265 L-Phenylalanine + 0.221055 L-Proline + 0.000223 Pyridoxal 5'-phosphate + 0.000223 Riboflavin C17H20N4O6 + 0.215792 L-Serine + 0.004338 Sulfate + 0.000223 5,6,7,8-Tetrahydrofolate + 0.000223 Thiamine diphosphate + 0.253687 L-Threonine + 0.056843 L-Tryptophan + 0.137896 L-Tyrosine + 0.1 Undecaprenyl-diphospho-N-acetylmuramoyl-(N-acetylglucosamine)-L-ala-D-glu-meso-2,6-diaminopimeloyl-D-ala-D-ala + 0.144104 UTP + 0.423162 L-Valine + 0.000341 Zinc => 53.95 ADP + 53.95 H+ + 53.9457 Phosphate + 0.773903 Diphosphate